Latilactobacillus_curvatus_ELA204100_testmultiplegenomes (TheMEMOLab/SalmonMicrobialGenomeAtlas_SMGA): Starch and sucrose metabolism
Organism: Latilactobacillus curvatus
8 reactions and 7 genes.

1. 1,4-beta-D-Glucan glucohydrolase, EC 3.2.1.21, 3.2.1.74
   cellobiose + H2O -> 2 D-glucose  (cytosol)
   Genes: Latilactobacillus_curvatus_ELA204100__testmultiplegenomes.RAST.CDS.998 or Latilactobacillus_curvatus_ELA204100__testmultiplegenomes.RAST.CDS.419 or Latilactobacillus_curvatus_ELA204100__testmultiplegenomes.RAST.CDS.997

2. Maltose phosphorylase
   Maltose + phosphate <-> beta D-Glucose 1-phosphate + D-glucose  (cytosol)
   Genes: Latilactobacillus_curvatus_ELA204100__testmultiplegenomes.RAST.CDS.1413

3. alpha,alpha-Trehalose:orthophosphate beta-D-glucosyltransferase
   phosphate + Trehalose <-> beta D-Glucose 1-phosphate + D-glucose  (cytosol)
   Genes: Latilactobacillus_curvatus_ELA204100__testmultiplegenomes.RAST.CDS.1413

4. Isomaltose 6-alpha-D-glucanohydrolase
   H2O + Isomaltose, Brachiose -> 2 D-glucose  (cytosol)
   Genes: Latilactobacillus_curvatus_ELA204100__testmultiplegenomes.RAST.CDS.1367

5. maltose O-acetyltransferase, EC 2.3.1.79
   Acetyl-CoA + Maltose <-> Acetyl-maltose + CoA  (cytosol)
   Genes: Latilactobacillus_curvatus_ELA204100__testmultiplegenomes.RAST.CDS.1576

6. Maltodextrin glucosidase (maltotetraose)
   H2O + Maltotetraose -> D-glucose + maltotriose  (cytosol)
   Genes: Latilactobacillus_curvatus_ELA204100__testmultiplegenomes.RAST.CDS.1367

7. Maltodextrin glucosidase (maltoheptaose), EC 3.2.1.20
   H2O + maltoheptaose -> D-glucose + Maltohexaose  (cytosol)
   Genes: Latilactobacillus_curvatus_ELA204100__testmultiplegenomes.RAST.CDS.1367

8. trehalose-6-phosphate hydrolase, EC 3.2.1.122, 3.2.1.93
   H2O + alpha,alpha-Trehalose 6-phosphate -> D-Glucose 6-phosphate + D-glucose  (cytosol)
   Genes: Latilactobacillus_curvatus_ELA204100__testmultiplegenomes.RAST.CDS.390

Genes: Latilactobacillus_curvatus_ELA204100__testmultiplegenomes.RAST.CDS.998, Latilactobacillus_curvatus_ELA204100__testmultiplegenomes.RAST.CDS.419, Latilactobacillus_curvatus_ELA204100__testmultiplegenomes.RAST.CDS.997, Latilactobacillus_curvatus_ELA204100__testmultiplegenomes.RAST.CDS.1367, Latilactobacillus_curvatus_ELA204100__testmultiplegenomes.RAST.CDS.1576, Latilactobacillus_curvatus_ELA204100__testmultiplegenomes.RAST.CDS.1413, Latilactobacillus_curvatus_ELA204100__testmultiplegenomes.RAST.CDS.390